AGORA2 Lachnobacterium bovis DSM 14045: Nucleotide salvage pathway
Organism: Lachnobacterium bovis DSM 14045
4 reactions and 3 genes.
Reactions are grouped by the subsystem they have in other AGORA2 strains.

- Adenine + 5-Phospho-alpha-D-ribose 1-diphosphate -> AMP + Diphosphate in the cytoplasm. Adenine Phosphoribosyltransferase (EC 2.4.2.7, 2.4.2.8), encoded by BLV79_RS08445.
- Guanine + 5-Phospho-alpha-D-ribose 1-diphosphate -> GMP + Diphosphate in the cytoplasm. Guanine Phosphoribosyltransferase (EC 2.4.2.22, 2.4.2.7, 2.4.2.8), encoded by BLV79_RS05775.
- Hypoxanthine + 5-Phospho-alpha-D-ribose 1-diphosphate -> IMP + Diphosphate in the cytoplasm. Hypoxanthine Phosphoribosyltransferase (Hypoxanthine) (EC 2.4.2.8), encoded by BLV79_RS05775.
- 5-Phospho-alpha-D-ribose 1-diphosphate + uracil -> Diphosphate + UMP in the cytoplasm. uracil phosphoribosyltransferase (EC 2.4.2.9), encoded by unknown gene and BLV79_RS02295.

Genes: BLV79_RS08445, BLV79_RS05775, BLV79_RS02295